# Caprolactam degradation - Aeromonas sp. ASNIH3
KEGG pathway aea00930
Organism: Aeromonas sp. ASNIH3 (Prokaryotes > Bacteria > other Gammaproteobacteria > Aeromonas)
Derived from the reference map by orthology, which does not show that the pathway is active here.
Class: Metabolism > Xenobiotics biodegradation and metabolism

Reactions
- 5-Carboxy-2-pentenoyl-CoA => (3S)-3-Hydroxyadipyl-CoA. 5-Carboxy-2-pentenoyl-CoA + H2O <=> (3S)-3-Hydroxyadipyl-CoA (R06942, EC 4.2.1.17). Catalysed by 3-hydroxyacyl-CoA dehydrogenase / enoyl-CoA hydratase / 3-hydroxybutyryl-CoA epimerase: fadJ (C2U39_10495); 3-hydroxyacyl-CoA dehydrogenase / enoyl-CoA hydratase / 3-hydroxybutyryl-CoA epimerase / enoyl-CoA isomerase: fadB (C2U39_21410).
- (3S)-3-Hydroxyadipyl-CoA => 3-Oxoadipyl-CoA. (3S)-3-Hydroxyadipyl-CoA + NAD+ <=> 3-Oxoadipyl-CoA + NADH + H+ (R06941, EC 1.1.1.35). Catalysed by 3-hydroxyacyl-CoA dehydrogenase / enoyl-CoA hydratase / 3-hydroxybutyryl-CoA epimerase: fadJ; 3-hydroxyacyl-CoA dehydrogenase / enoyl-CoA hydratase / 3-hydroxybutyryl-CoA epimerase / enoyl-CoA isomerase: fadB.
